Lysine degradation in Acinetobacter baumannii strain 696749.3
Subsystem of iCN718 strain model 696749.3, a genome-scale metabolic model of Acinetobacter baumannii strain 696749.3. It holds 5 reactions and 4 genes.

1. OGDE1
   2 Oxoadipate + Lipoamide C8H15NOS2 => S-Glutaryldihydrolipoamide + CO2  (cytosol)
   Genes: ABAYE0780

2. Glutaryl CoAdihydrolipoamide S succinyltransferase (GLCOASYNT), EC 2.3.1.61
   S-Glutaryldihydrolipoamide + Coenzyme A <=> Dihydrolipoamide C8H17NOS2 + Glutaryl-CoA mitochondria  (cytosol)
   Genes: ABAYE0781

3. GCDH
   Glutaryl-CoA mitochondria <=> Crotonoyl-CoA + CO2  (cytosol)
   Genes: ABAYE3097

4. ABSD
   L-Lysine + Nicotinamide adenine dinucleotide phosphate - reduced + O2 <=> Nicotinamide adenine dinucleotide phosphate + Nhlys  (cytosol)
   Genes: ABAYE1094

5. ALDH_1
   H2O + (S)-Methylmalonate semialdehyde + Nicotinamide adenine dinucleotide <=> 2 H+ + Methylmalonate + Nicotinamide adenine dinucleotide - reduced  (cytosol)